AGORA2 Helicobacter pylori Hp A 20: Lipopolysaccharide biosynthesis
Organism: Helicobacter pylori Hp A 20
31 reactions and 20 genes.
Reactions are grouped by the subsystem they have in other AGORA2 strains.

- D-Arabinose 5-phosphate + H2O + Phosphoenolpyruvate <-> 3-Deoxy-D-manno-octulosonate 8-phosphate + phosphate in the cytoplasm. 3-deoxy-D-manno-octulosonic-acid 8-phosphate synthease, reversible (EC 2.5.1.55), encoded by AYS74_RS00385.
- H2O + 3-Deoxy-D-manno-octulosonate 8-phosphate -> 3-Deoxy-D-manno-2-octulosonate + phosphate in the cytoplasm. 3-deoxy-manno-octulosonate-8-phosphatase (EC 3.1.3.45), encoded by WP_000593735.1 or AYS74_RS00270.
- CTP + 3-Deoxy-D-manno-2-octulosonate -> CMP-3-deoxy-D-manno-octulosonate + Diphosphate in the cytoplasm. 3-deoxy-manno-octulosonate cytidylyltransferase (EC 2.7.7.38), encoded by AYS74_RS01650 or WP_000656968.1 or AYS74_RS01570.
- CMP-3-deoxy-D-manno-octulosonate + KDO-lipid IV(A) <-> CMP + H+ + KDO(2)-lipid IV(A) in the cytoplasm. 3-deoxy-D-manno-octulosonic acid transferase (EC 2.4.99.13), no gene assigned.
- Dodecanoyl-ACP (n-C12:0ACP) + KDO(2)-lipid IV(A) -> acyl carrier protein + KDO(2)-lipid IV(A) with laurate in the cytoplasm. Endotoxin Synthesis (lauroyl transferase) (EC 2.3.1.-), encoded by AYS74_RS01900.
- KDO(2)-lipid IV(A) with laurate + Myristoyl-ACP (n-C14:0ACP) -> acyl carrier protein + KDO(2)-lipid (A) in the cytoplasm. Endotoxin Synthesis (myristoyl transferase) (EC 2.3.1.-), no gene assigned.
- ADP-L-glycero-D-manno-heptose + KDO(2)-lipid (A) -> ADP + H+ + heptosyl-kdo2-lipidA in the cytoplasm. heptosyltransferase I (LPS core synthesis) (EC 2.4.1.-), encoded by AYS74_RS01895 or WP_000684624.1.
- ADP-L-glycero-D-manno-heptose + heptosyl-kdo2-lipidA -> ADP + H+ + heptosyl-heptosyl-kdo2-lipidA in the cytoplasm. heptosyltransferase II (LPS core synthesis) (EC 2.4.1.-), encoded by AYS74_RS06370 or AYS74_RS06860.
- ATP + heptosyl-heptosyl-kdo2-lipidA -> ADP + H+ + phospho-heptosyl-heptosyl-kdo2-lipidA in the cytoplasm. LPS heptose kinase I (LPS core synthesis) (EC 2.7.1.166), no gene assigned.
- ADP-L-glycero-D-manno-heptose + phospho-heptosyl-heptosyl-kdo2-lipidA -> ADP + H+ + heptosyl-phospho-heptosyl-heptosyl-kdo2-lipidA in the cytoplasm. heptosyltransferase III (LPS core synthesis) (EC 2.4.1.-), no gene assigned.
- ATP + heptosyl-phospho-heptosyl-heptosyl-kdo2-lipidA -> ADP + H+ + phospho-heptosyl-phospho-heptosyl-heptosyl-kdo2-lipidA in the cytoplasm. LPS heptose kinase II (LPS core synthesis) (EC 2.7.1.167), no gene assigned.
- CMP-3-deoxy-D-manno-octulosonate + phospho-heptosyl-phospho-heptosyl-heptosyl-kdo2-lipidA -> CMP + H+ + kdo-phospho-heptosyl-phospho-heptosyl-heptosyl-kdo2-lipidA in the cytoplasm. 3-deoxy-D-manno-octulosonic acid transferase III (LPS core biosynthesis) (EC 2.4.99.12), no gene assigned.
- dTDP-L-rhamnose + kdo-phospho-heptosyl-phospho-heptosyl-heptosyl-kdo2-lipidA -> dTDP + H+ + inner core oligosaccharide lipid A (E coli) in the cytoplasm. rhamnosyltransferase I (LPS core biosynthesis) (EC 2.4.1.-), no gene assigned.
- inner core oligosaccharide lipid A (E coli) + UDPglucose -> glucosyl-inner core oligosaccharide lipid A + H+ + UDP in the cytoplasm. glucosyltransferase I (LPS core synthesis) (EC 2.4.1.-), no gene assigned.
- glucosyl-inner core oligosaccharide lipid A + UDPglucose -> galactosyl-glucosyl-inner core oligosaccharide lipid A + H+ + UDP in the cytoplasm. galactosyltransferase I (LPS core synthesis) (EC 2.4.1.-), no gene assigned.
- galactosyl-glucosyl-inner core oligosaccharide lipid A + UDPglucose -> glucosyl-galactosyl-glucosyl-inner core oligosaccharide lipid A + H+ + UDP in the cytoplasm. glucosyltransferase II (LPS core synthesis) (EC 2.4.1.-), no gene assigned.
- glucosyl-galactosyl-glucosyl-inner core oligosaccharide lipid A + UDPglucose -> glucosyl-glucosyl-galactosyl-glucosyl-inner core oligosaccharide lipid A + H+ + UDP in the cytoplasm. glucosyltransferase III (LPS core synthesis) (EC 2.4.1.-), no gene assigned.
- ADP-L-glycero-D-manno-heptose + glucosyl-glucosyl-galactosyl-glucosyl-inner core oligosaccharide lipid A -> ADP + core oligosaccharide lipid A + H+ in the cytoplasm. heptosyltransferase IV (LPS core synthesis) (EC 2.4.1.56), no gene assigned.
- CMP-3-deoxy-D-manno-octulosonate + 2,3,23-Tetrakis(beta-hydroxymyristoyl)-D-glucosaminyl-1,6-beta-D-glucosamine 1,4-bisphosphate -> CMP + H+ + KDO-lipid IV(A) in the cytoplasm. 3-deoxy-D-manno-octulosonic acid transferase (EC 2.4.99.12), no gene assigned.
- D-Arabinose + Pyruvate -> 3-Deoxy-D-manno-2-octulosonate in the cytoplasm. 3-Deoxy-D-manno-octulosonate synthase (EC 4.1.2.23), no gene assigned.
- Sedoheptulose 7-phosphate <-> D-Glycero-D-manno-heptose 7-phosphate in the cytoplasm. sedoheptulose 7-phosphate isomerase (reversible) (EC 5.3.1.-), no gene assigned.
- ATP + D-Glycero-D-manno-heptose 7-phosphate -> ADP + D-Glycero-D-manno-heptose 1,7-bisphosphate + H+ in the cytoplasm. D-glycero-D-manno-heptose 7-phosphate kinase (EC 2.7.1.167, 2.7.7.70), no gene assigned.
- D-Glycero-D-manno-heptose 1,7-bisphosphate + H2O -> D-Glycero-D-manno-heptose 1-phosphate + phosphate in the cytoplasm. D-glycero-D-manno-heptose 1,7-bisphosphate phosphatase (EC 3.1.3.82, 3.1.3.83), encoded by AYS74_RS05150.
- ATP + D-Glycero-D-manno-heptose 1-phosphate + H+ -> ADP-D-glycero-D-manno-heptose + Diphosphate in the cytoplasm. D-glycero-D-manno-hepose 1-phosphate adenyltransferase (EC 2.7.1.167, 2.7.7.70), no gene assigned.
- ADP-D-glycero-D-manno-heptose -> ADP-L-glycero-D-manno-heptose in the cytoplasm. ADP-D-glycero-D-manno-heptose epimerase (EC 5.1.3.20), encoded by AYS74_RS05145.
- dTDP-4-dehydro-6-deoxy-L-mannose(2-) + H+ + NADPH <-> dTDP-L-rhamnose + NADP+ in the cytoplasm. dTDP-4-dehydrorhamnose reductase, reversible (EC 1.1.1.133), no gene assigned.
- H2O + UDP-3-O-(3-hydroxytetradecanoyl)-N-acetylglucosamine -> Acetate + UDP-3-O-(3-hydroxytetradecanoyl)-D-glucosamine in the cytoplasm. UDP-3-O-acetylglucosamine deacetylase (EC 3.5.1.108), encoded by AYS74_RS02460 or WP_000815199.1.
- (R)-3-Hydroxytetradecanoyl-[acyl-carrier protein] + UDP-3-O-(3-hydroxytetradecanoyl)-D-glucosamine -> acyl carrier protein + H+ + UDP-2,3-bis(3-hydroxytetradecanoyl)glucosamine in the cytoplasm. UDP-3-O-(3-hydroxymyristoyl)glucosamine acyltransferase (EC 2.3.1.191), encoded by AYS74_RS01335.
- 2,3-Bis(3-hydroxytetradecanoyl)-beta-D-glucosaminyl 1-phosphate + UDP-2,3-bis(3-hydroxytetradecanoyl)glucosamine -> H+ + Lipid A Disaccharide + UDP in the cytoplasm. Lipid A disaccaride synthase (EC 2.4.1.182), encoded by WP_001142268.1 or AYS74_RS05185.
- ATP + Lipid A Disaccharide -> ADP + H+ + 2,3,23-Tetrakis(beta-hydroxymyristoyl)-D-glucosaminyl-1,6-beta-D-glucosamine 1,4-bisphosphate in the cytoplasm. Tetraacyldisaccharide 4kinase (EC 2.7.1.130), encoded by WP_000833978.1 or AYS74_RS02140.
- H2O + UDP-2,3-bis(3-hydroxytetradecanoyl)glucosamine -> 2 H+ + 2,3-Bis(3-hydroxytetradecanoyl)-beta-D-glucosaminyl 1-phosphate + UMP in the cytoplasm. UDP-sugar hydrolase (EC 3.6.1.45), no gene assigned.

Genes: AYS74_RS05145, AYS74_RS01900, AYS74_RS05150, AYS74_RS01895, WP_000684624.1, AYS74_RS06370, AYS74_RS06860, AYS74_RS01650, WP_000656968.1, AYS74_RS01570, WP_000593735.1, AYS74_RS00270, AYS74_RS00385, WP_001142268.1, AYS74_RS05185, WP_000833978.1, AYS74_RS02140, AYS74_RS01335, AYS74_RS02460, WP_000815199.1